Tyrosine, Tryptophan, and Phenylalanine Metabolism in Achromobacter xylosoxidans
Subsystem of Achromobacter xylosoxidans GCA_008631215.1 (cristalzucsd/Achromobacter_xylosoxidans), a genome-scale metabolic model of Achromobacter xylosoxidans. It holds 22 reactions and 40 genes.
The model file names no subsystems; reactions are grouped by the subsystem or pathway that their identifiers have in BiGG, VMH, KEGG or MetaCyc, so a group may be only a fragment of its pathway.

1. 3-deoxy-D-arabino-heptulosonate 7-phosphate synthetase, EC 2.5.1.54
   Phosphoenolpyruvate + D-Erythrose 4-phosphate + H2O → Phosphate + 2-Dehydro-3-deoxy-D-arabino-heptonate 7-phosphate  (cytoplasm)
   Genes: G_KAA5921207__46__1

2. 3-dehydroquinate synthase, EC 4.2.3.4
   2-Dehydro-3-deoxy-D-arabino-heptonate 7-phosphate → Phosphate + 3-Dehydroquinate  (cytoplasm)
   Genes: G_KAA5922413__46__1

3. 3-dehydroquinate dehydratase, irreversible, EC 4.2.1.10
   3-Dehydroquinate → 3-Dehydroshikimate + H2O  (cytoplasm)
   Genes: G_KAA5920763__46__1

4. Shikimate dehydrogenase, EC 1.1.1.25, 1.1.1.282
   H+ + 3-Dehydroshikimate + NADPH ⇌ Shikimate + NADP+  (cytoplasm)
   Genes: G_KAA5920774__46__1 or G_KAA5920774__46__1 or G_KAA5926114__46__1 or G_KAA5922753__46__1

5. Shikimate kinase, EC 2.7.1.71
   Shikimate + ATP → H+ + ADP + Shikimate 5-phosphate  (cytoplasm)
   Genes: G_KAA5923251__46__1

6. 3-phosphoshikimate 1-carboxyvinyltransferase, EC 2.5.1.19
   Phosphoenolpyruvate + Shikimate 5-phosphate ⇌ Phosphate + 5-O-(1-Carboxyvinyl)-3-phosphoshikimate  (cytoplasm)
   Genes: G_KAA5921045__46__1

7. Chorismate synthase, EC 4.2.3.5
   5-O-(1-Carboxyvinyl)-3-phosphoshikimate → Phosphate + Chorismate  (cytoplasm)
   Genes: G_KAA5924275__46__1

8. Anthranilate synthase, EC 4.1.3.27
   Chorismate + L-Glutamine → H+ + L-Glutamate + Anthranilate + Pyruvate  (cytoplasm)
   Genes: G_KAA5919928__46__1 and (G_KAA5919929__46__1 or G_KAA5919929__46__1 or G_KAA5919929__46__1)

9. Anthranilate phosphoribosyltransferase, EC 2.4.2.18
   Anthranilate + 5-Phospho-alpha-D-ribose 1-diphosphate → N-(5-Phospho-D-ribosyl)anthranilate + Diphosphate  (cytoplasm)
   Genes: G_KAA5919927__46__1

10. Phosphoribosylanthranilate isomerase (irreversible), EC 5.3.1.24
   N-(5-Phospho-D-ribosyl)anthranilate → 1-(2-Carboxyphenylamino)-1-deoxy-D-ribulose 5-phosphate  (cytoplasm)
   Genes: G_KAA5924292__46__1 or G_KAA5924292__46__1

11. Indole-3-glycerol-phosphate synthase, EC 4.1.1.48
   H+ + 1-(2-Carboxyphenylamino)-1-deoxy-D-ribulose 5-phosphate → C'-(3-Indolyl)-glycerol 3-phosphate + H2O + CO2  (cytoplasm)
   Genes: G_KAA5919926__46__1

12. Tryptophan synthase (indoleglycerol phosphate), EC 4.1.2.8, 4.2.1.20
   C'-(3-Indolyl)-glycerol 3-phosphate → Glyceraldehyde 3-phosphate + Indole  (cytoplasm)
   Genes: (G_KAA5925607__46__1 or G_KAA5918747__46__1) and (G_KAA5918746__46__1 or G_KAA5925606__46__1)

13. Tryptophanase (L-tryptophan), EC 4.1.99.1
   L-Tryptophan + H2O ⇌ Ammonium + Indole + Pyruvate  (cytoplasm)
   Genes: G_KAA5921095__46__1

14. Tryptophan synthase (indole), EC 4.2.1.122, 4.2.1.20
   L-Serine + Indole → L-Tryptophan + H2O  (cytoplasm)
   Genes: (G_KAA5918747__46__1 or G_KAA5925607__46__1) and (G_KAA5918746__46__1 or G_KAA5925606__46__1)

15. Tryptophan synthase (indoleglycerol phosphate), EC 4.2.1.20
   L-Serine + C'-(3-Indolyl)-glycerol 3-phosphate → Glyceraldehyde 3-phosphate + L-Tryptophan + H2O  (cytoplasm)
   Genes: (G_KAA5918747__46__1 or G_KAA5925607__46__1) and (G_KAA5918746__46__1 or G_KAA5925606__46__1)

16. Phenylalanine transaminase, EC 2.6.1.57, 2.6.1.5, 2.6.1.9, 2.6.1.1
   2-Oxoglutarate + L-Phenylalanine ⇌ Phenylpyruvate + L-Glutamate  (cytoplasm)
   Genes: G_KAA5920780__46__1 or G_KAA5921739__46__1 or G_KAA5924430__46__1 or G_KAA5925243__46__1 or G_KAA5925154__46__1 or G_KAA5925154__46__1 or G_KAA5926638__46__1 or G_KAA5923023__46__1 or G_KAA5925664__46__1 or G_KAA5925907__46__1 or G_KAA5926097__46__1 or G_KAA5926415__46__1 or G_KAA5926415__46__1 or G_KAA5922620__46__1 or G_KAA5919715__46__1 or G_KAA5921043__46__1 or G_KAA5925686__46__1 or G_KAA5919774__46__1 or G_KAA5924182__46__1

17. Tyrosine transaminase, EC 2.6.1.57, 2.6.1.5, 2.6.1.9, 2.6.1.1
   2-Oxoglutarate + L-Tyrosine ⇌ 3-(4-Hydroxyphenyl)pyruvate + L-Glutamate  (cytoplasm)
   Genes: G_KAA5925686__46__1 or G_KAA5921848__46__1

18. Prephenate dehydratase, EC 4.2.1.91, 4.2.1.51
   H+ + Prephenate ⇌ Phenylpyruvate + H2O + CO2  (cytoplasm)
   Genes: G_KAA5925533__46__1

19. Chorismate mutase, EC 5.4.99.5
   Chorismate → Prephenate  (cytoplasm)
   Genes: G_KAA5921042__46__1

20. Prephenate dehydrogenase, EC 1.3.1.12
   NAD+ + Prephenate → 3-(4-Hydroxyphenyl)pyruvate + NADH + CO2  (cytoplasm)
   Genes: G_KAA5921044__46__1

21. Quinate dehydrogenase, EC 1.1.1.24, 1.1.1.282
   NAD+ + Quinate → 2 H+ + 3-Dehydroquinate + NADH  (cytoplasm)
   Genes: G_KAA5922753__46__1

22. Quinate dehydrogenase (NADP)
   NADP+ + Quinate → 2 H+ + 3-Dehydroquinate + NADPH  (cytoplasm)
   Genes: G_KAA5922753__46__1